Path2Models BMID000000140706: Lipoic acid metabolism
Organism: Uncultured methanogenic archaeon RC-I
4 reactions and 2 genes.
The model assigns no subsystems; reactions are grouped by the KEGG pathway of their KEGG reaction, so a group may be only a fragment of its pathway. Arrows are two-way because the pipeline did not curate directions.

1. octanoyl-[acp]:sulfur sulfurtransferase (MNXR60507_i), EC 2.8.1.8
   2 5'-deoxyadenosine + 2 L-methionine zwitterion + Lipoyl-[acp] <=> 2 S-adenosyl-L-methionine + 2 a sulfur acceptor + octanoyl-[acyl-carrier protein]  (intracellular)
   Genes: lipA
   KEGG R07768

2. protein N6-(octanoyl)lysine:sulfur sulfurtransferase (MNXR60506_i), EC 2.8.1.8
   2 5'-deoxyadenosine + 2 L-methionine zwitterion + a [lipoyl-carrier protein] N6-lipoyl-L-lysine <=> 2 S-adenosyl-L-methionine + Protein N6-(octanoyl)lysine + 2 a sulfur acceptor  (intracellular)
   Genes: lipA
   KEGG R07767

3. R07771 (MNXR60509_i), EC 2.7.7.63
   AMP + a [lipoyl-carrier protein] N6-lipoyl-L-lysine <=> lipoyl-AMP(1-) + apoprotein  (intracellular)
   Genes: RCI_RS01965
   KEGG R07771

4. ATP:lipoate adenylyltransferase (MNXR8719_i), EC 2.7.7.63
   H(+) + lipoate + ATP <=> diphosphate(3-) + lipoyl-AMP(1-)  (intracellular)
   Genes: RCI_RS01965
   KEGG R07770

Genes: lipA, RCI_RS01965